D2M19 (sirno/niche_expansion_data): Murein Recycling
Organism: an organism or community that the file does not name
29 reactions and 18 genes.
The model file names no subsystems; reactions are grouped by the subsystem or pathway that their identifiers have in BiGG, VMH, KEGG or MetaCyc, so a group may be only a fragment of its pathway.

1. Murein D,D-endopeptidase (murein3px4p) (periplasm) (MDDEP2pp)
   H2O + Two disacharide linked murein units, tripeptide crosslinked tetrapeptide (A2pm->D-ala) (middle of chain) → Two linked disacharide tetrapeptide and tripeptide murein units (uncrosslinked, middle of chain)  (periplasm)
   Genes: SEED_fig_6666666_289150_peg_2230 or SEED_fig_6666666_289150_peg_912

2. Murein lytic transglycosylase (murein4p3p) (periplasm) (MLTGY2pp)
   Two linked disacharide tetrapeptide and tripeptide murein units (uncrosslinked, middle of chain) → N-Acetyl-D-glucosamine(anhydrous)N-Acetylmuramyl-tripeptide + N-Acetyl-D-glucosamine(anhydrous)N-Acetylmuramyl-tetrapeptide  (periplasm)
   Genes: SEED_fig_6666666_289150_peg_1565 or SEED_fig_6666666_289150_peg_2528 or SEED_fig_6666666_289150_peg_3089 or SEED_fig_6666666_289150_peg_918

3. N-Acetyl-D-glucosamine(anhydrous)N-Acetylmuramyl-tripeptide amidase (periplasm) (AGM3PApp)
   N-Acetyl-D-glucosamine(anhydrous)N-Acetylmuramyl-tripeptide + H2O → L-alanine-D-glutamate-meso-2,6-diaminoheptanedioate + N-Acetyl-D-glucosamine(anhydrous)N-Acetylmuramic acid  (periplasm)
   Genes: SEED_fig_6666666_289150_peg_2962

4. Tripeptide (LalaDgluMdap) transport via ABC system (periplasm) (3PEPTabcpp)
   ATP [cytosol] + H2O [cytosol] + L-alanine-D-glutamate-meso-2,6-diaminoheptanedioate [periplasm] → L-alanine-D-glutamate-meso-2,6-diaminoheptanedioate [cytosol] + ADP [cytosol] + H+ [cytosol] + Phosphate [cytosol]
   Genes: SEED_fig_6666666_289150_peg_185

5. UDP-N-acetylmuramate:L-alanyl-gamma-D-glutamyl-meso-diaminopimelate ligase (UM3PL)
   L-alanine-D-glutamate-meso-2,6-diaminoheptanedioate + ATP + UDP-N-acetylmuramate → ADP + H+ + Phosphate + UDP-N-acetylmuramoyl-L-alanyl-D-gamma-glutamyl-meso-2,6-diaminopimelate  (cytosol)
   Genes: SEED_fig_6666666_289150_peg_2410

6. GlcNAc-anhMurNAc transport in via proton symport (periplasm) (AGMt2pp)
   N-Acetyl-D-glucosamine(anhydrous)N-Acetylmuramic acid [periplasm] + H+ [periplasm] → N-Acetyl-D-glucosamine(anhydrous)N-Acetylmuramic acid [cytosol] + H+ [cytosol]
   Genes: SEED_fig_6666666_289150_peg_2133

7. N-Acetyl-D-glucosamine(anhydrous)N-Acetylmuramyl beta -1,4-N-acetylglucosaminidase (AGMH)
   N-Acetyl-D-glucosamine(anhydrous)N-Acetylmuramic acid + H2O → N-Acetyl-D-glucosamine + 1,6-anhydrous-N-Acetylmuramate  (cytosol)

8. N-acetylglucosamine kinase (ACGAMK), EC 2.7.1.59
   N-Acetyl-D-glucosamine + ATP → N-Acetyl-D-glucosamine 6-phosphate + ADP + H+  (cytosol)

9. 1,6-anhydrous-N-Acetylmuramate kinase (ANHMK)
   1,6-anhydrous-N-Acetylmuramate + ATP + H2O → N-acetylmuramate 6-phosphate + ADP + H+  (cytosol)
   Genes: SEED_fig_6666666_289150_peg_3

10. GlcNAc-anhMurNAc tripeptide transport in via proton symport (periplasm) (AGM3Pt2pp)
   N-Acetyl-D-glucosamine(anhydrous)N-Acetylmuramyl-tripeptide [periplasm] + H+ [periplasm] → N-Acetyl-D-glucosamine(anhydrous)N-Acetylmuramyl-tripeptide [cytosol] + H+ [cytosol]
   Genes: SEED_fig_6666666_289150_peg_2133

11. N-Acetyl-D-glucosamine(anhydrous)N-Acetylmuramyl-tripeptide amidase (AGM3PA)
   N-Acetyl-D-glucosamine(anhydrous)N-Acetylmuramyl-tripeptide + H2O → L-alanine-D-glutamate-meso-2,6-diaminoheptanedioate + N-Acetyl-D-glucosamine(anhydrous)N-Acetylmuramic acid  (cytosol)
   Genes: SEED_fig_6666666_289150_peg_3372

12. N-Acetyl-D-glucosamine(anhydrous)N-Acetylmuramyl-tripeptide beta -1,4-N-acetylglucosaminidase (AGM3PH)
   N-Acetyl-D-glucosamine(anhydrous)N-Acetylmuramyl-tripeptide + H2O → N-Acetyl-D-glucosamine + 1,6-anhydrous-N-Acetylmuramyl-tripeptide  (cytosol)

13. Anhydrous-N-Acetylmuramyl-tripeptide amidase (AM3PA)
   1,6-anhydrous-N-Acetylmuramyl-tripeptide + H2O → L-alanine-D-glutamate-meso-2,6-diaminoheptanedioate + 1,6-anhydrous-N-Acetylmuramate  (cytosol)
   Genes: SEED_fig_6666666_289150_peg_3372

14. N-Acetyl-D-glucosamine(anhydrous)N-Acetylmuramyl-tetrapeptide amidase (periplasm) (AGM4PApp)
   N-Acetyl-D-glucosamine(anhydrous)N-Acetylmuramyl-tetrapeptide + H2O → L-alanine-D-glutamate-meso-2,6-diaminoheptanedioate-D-alanine + N-Acetyl-D-glucosamine(anhydrous)N-Acetylmuramic acid  (periplasm)
   Genes: SEED_fig_6666666_289150_peg_2962

15. Tetrapeptide (LalaDgluMdapDala) transport via ABC system (periplasm) (4PEPTabcpp)
   ATP [cytosol] + H2O [cytosol] + L-alanine-D-glutamate-meso-2,6-diaminoheptanedioate-D-alanine [periplasm] → L-alanine-D-glutamate-meso-2,6-diaminoheptanedioate-D-alanine [cytosol] + ADP [cytosol] + H+ [cytosol] + Phosphate [cytosol]
   Genes: SEED_fig_6666666_289150_peg_185

16. UDP-N-acetylmuramate:L-alanyl-gamma-D-glutamyl-meso-diaminopimelate-D-alanine ligase (UM4PL)
   L-alanine-D-glutamate-meso-2,6-diaminoheptanedioate-D-alanine + ATP + UDP-N-acetylmuramate → ADP + H+ + Phosphate + UDP-N-acetylmuramoyl-L-alanyl-D-gamma-glutamyl-meso-2,6-diaminopimelate-D-alanine  (cytosol)
   Genes: SEED_fig_6666666_289150_peg_2410

17. UDP-N-acetylmuramoyl-L-alanyl-D-gamma-glutamyl-meso-2,6-diaminopimelate-D-alanine L,D-carboxypeptidase (UM4PCP)
   H2O + UDP-N-acetylmuramoyl-L-alanyl-D-gamma-glutamyl-meso-2,6-diaminopimelate-D-alanine → D-Alanine + UDP-N-acetylmuramoyl-L-alanyl-D-gamma-glutamyl-meso-2,6-diaminopimelate  (cytosol)

18. GlcNAc-anhMurNAc tetrapeptide transport in via proton symport (periplasm) (AGM4Pt2pp)
   N-Acetyl-D-glucosamine(anhydrous)N-Acetylmuramyl-tetrapeptide [periplasm] + H+ [periplasm] → N-Acetyl-D-glucosamine(anhydrous)N-Acetylmuramyl-tetrapeptide [cytosol] + H+ [cytosol]
   Genes: SEED_fig_6666666_289150_peg_2133

19. N-Acetyl-D-glucosamine(anhydrous)N-Acetylmuramyl-tetrapeptide amidase (AGM4PA)
   N-Acetyl-D-glucosamine(anhydrous)N-Acetylmuramyl-tetrapeptide + H2O → L-alanine-D-glutamate-meso-2,6-diaminoheptanedioate-D-alanine + N-Acetyl-D-glucosamine(anhydrous)N-Acetylmuramic acid  (cytosol)
   Genes: SEED_fig_6666666_289150_peg_3372

20. N-Acetyl-D-glucosamine(anhydrous)N-Acetylmuramyl-tetrapeptide beta -1,4-N-acetylglucosaminidase (AGM4PH)
   N-Acetyl-D-glucosamine(anhydrous)N-Acetylmuramyl-tetrapeptide + H2O → N-Acetyl-D-glucosamine + 1,6-anhydrous-N-Acetylmuramyl-tetrapeptide  (cytosol)

21. Anhydrous-N-Acetylmuramyl-tetrapeptide amidase (AM4PA)
   1,6-anhydrous-N-Acetylmuramyl-tetrapeptide + H2O → L-alanine-D-glutamate-meso-2,6-diaminoheptanedioate-D-alanine + 1,6-anhydrous-N-Acetylmuramate  (cytosol)
   Genes: SEED_fig_6666666_289150_peg_3372

22. Murein D,D-endopeptidase (murein5px4p) (periplasm) (MDDEP3pp)
   H2O + Two disacharide linked murein units, pentapeptide crosslinked tetrapeptide (A2pm->D-ala) (middle of chain) → Two linked disacharide pentapeptide and tetrapeptide murein units (uncrosslinked, middle of chain)  (periplasm)
   Genes: SEED_fig_6666666_289150_peg_2230 or SEED_fig_6666666_289150_peg_912

23. Murein D,D-endopeptidase (murein4px4px4p) (periplasm) (MDDEP4pp)
   H2O + Three disacharide linked murein units (tetrapeptide crosslinked tetrapeptide (A2pm->D-ala) & tetrapeptide corsslinked tetrapeptide (A2pm->D-ala)) (middle of chain) → Three disacharide linked murein units (tetrapeptide crosslinked tetrapeptide (A2pm->D-ala), one uncrosslinked tetrapaptide) (middle of chain)  (periplasm)
   Genes: SEED_fig_6666666_289150_peg_2230 or SEED_fig_6666666_289150_peg_912

24. Murein lytic transglycosylase (murein4px4p4p) (periplasm) (MLTGY4pp)
   Three disacharide linked murein units (tetrapeptide crosslinked tetrapeptide (A2pm->D-ala), one uncrosslinked tetrapaptide) (middle of chain) → N-Acetyl-D-glucosamine(anhydrous)N-Acetylmuramyl-tetrapeptide + Two disacharide linked murein units, tetrapeptide corsslinked tetrapeptide (A2pm->D-ala) (middle of chain)  (periplasm)
   Genes: SEED_fig_6666666_289150_peg_1565 or SEED_fig_6666666_289150_peg_2528 or SEED_fig_6666666_289150_peg_3089 or SEED_fig_6666666_289150_peg_918

25. Murein D,D-endopeptidase (murein4px4p) (periplasm) (MDDEP1pp)
   H2O + Two disacharide linked murein units, tetrapeptide corsslinked tetrapeptide (A2pm->D-ala) (middle of chain) → Two linked disacharide tetrapeptide murein units (uncrosslinked, middle of chain)  (periplasm)
   Genes: SEED_fig_6666666_289150_peg_2230 or SEED_fig_6666666_289150_peg_912

26. Murein lytic transglycosylase (murein4p4p) (periplasm) (MLTGY1pp)
   Two linked disacharide tetrapeptide murein units (uncrosslinked, middle of chain) → 2 N-Acetyl-D-glucosamine(anhydrous)N-Acetylmuramyl-tetrapeptide  (periplasm)
   Genes: SEED_fig_6666666_289150_peg_1565 or SEED_fig_6666666_289150_peg_2528 or SEED_fig_6666666_289150_peg_3089 or SEED_fig_6666666_289150_peg_918

27. Murein L,D-endopeptidase (murein3px3p) (periplasm) (MLDEP1pp)
   H2O + Two disacharide linked murein units, tripeptide crosslinked tripeptide (A2pm->A2pm) (middle of chain) → Two linked disacharide tripeptide murein units (uncrosslinked, middle of chain)  (periplasm)
   Genes: SEED_fig_6666666_289150_peg_1730 or SEED_fig_6666666_289150_peg_1922 or SEED_fig_6666666_289150_peg_2 or SEED_fig_6666666_289150_peg_2453 or SEED_fig_6666666_289150_peg_3142 or SEED_fig_6666666_289150_peg_3164

28. Murein lytic transglycosylase (murein3p3p) (periplasm) (MLTGY3pp)
   Two linked disacharide tripeptide murein units (uncrosslinked, middle of chain) → 2 N-Acetyl-D-glucosamine(anhydrous)N-Acetylmuramyl-tripeptide  (periplasm)
   Genes: SEED_fig_6666666_289150_peg_1565 or SEED_fig_6666666_289150_peg_2528 or SEED_fig_6666666_289150_peg_3089 or SEED_fig_6666666_289150_peg_918

29. Murein L,D-endopeptidase (murein5px3p) (periplasm) (MLDEP2pp)
   H2O + Two disacharide linked murein units, pentapeptide corsslinked tripeptide (A2pm->A2pm) (middle of chain) → Two linked disacharide pentapeptide and tripeptide murein units (uncrosslinked, middle of chain)  (periplasm)
   Genes: SEED_fig_6666666_289150_peg_1730 or SEED_fig_6666666_289150_peg_1922 or SEED_fig_6666666_289150_peg_2 or SEED_fig_6666666_289150_peg_2453 or SEED_fig_6666666_289150_peg_3142 or SEED_fig_6666666_289150_peg_3164